O-Antigen nucleotide sugar biosynthesis - Bdellovibrio bacteriovorus W
KEGG pathway bbw00541
Organism: Bdellovibrio bacteriovorus W (Prokaryotes > Bacteria > Bdellovibrionota > Bdellovibrio)
Projected from a reference pathway through KEGG orthologs, so not all of it need apply to this organism.
Class: Metabolism > Glycan biosynthesis and metabolism

CMP-KDO biosynthesis, ribulose-5P => CMP-KDO (module M00063, complete in this genome)
(1) D-Ribulose 5-phosphate <=> D-Arabinose 5-phosphate. D-Arabinose 5-phosphate <=> D-Ribulose 5-phosphate (R01530, EC 5.3.1.13). Catalysed by arabinose-5-phosphate isomerase: BDW_02780.
(2) D-Arabinose 5-phosphate => 3-Deoxy-D-manno-octulosonate 8-phosphate. 3-Deoxy-D-manno-octulosonate 8-phosphate + Orthophosphate <=> Phosphoenolpyruvate + D-Arabinose 5-phosphate + H2O (R03254, EC 2.5.1.55). Catalysed by 2-dehydro-3-deoxyphosphooctonate aldolase (KDO 8-P synthase): BDW_06395.
(3) 3-Deoxy-D-manno-octulosonate 8-phosphate => 3-Deoxy-D-manno-octulosonate. 3-Deoxy-D-manno-octulosonate 8-phosphate + H2O <=> 3-Deoxy-D-manno-octulosonate + Orthophosphate (R03350, EC 3.1.3.45). Catalysed by 3-deoxy-D-manno-octulosonate 8-phosphate phosphatase (KDO 8-P phosphatase): BDW_02790.
(4) 3-Deoxy-D-manno-octulosonate => CMP-3-deoxy-D-manno-octulosonate. CTP + 3-Deoxy-D-manno-octulosonate <=> Diphosphate + CMP-3-deoxy-D-manno-octulosonate (R03351, EC 2.7.7.38). Catalysed by 3-deoxy-manno-octulosonate cytidylyltransferase (CMP-KDO synthetase): BDW_02770.

ADP-LDmanHep biosynthesis, sedoheptulose-7P => ADP-LDmanHep (module M00064, partly present)
(1) Sedoheptulose 7-phosphate => D-glycero-beta-D-manno-Heptose 7-phosphate. Reaction R05645. No gene is listed for this step.
(2) D-glycero-beta-D-manno-Heptose 7-phosphate => D-glycero-beta-D-manno-Heptose 1,7-bisphosphate. ATP + D-glycero-beta-D-manno-Heptose 7-phosphate <=> ADP + D-glycero-beta-D-manno-Heptose 1,7-bisphosphate (R05646, EC 2.7.1.167). Catalysed by D-glycero-beta-D-manno-heptose-7-phosphate kinase: BDW_02505.
(3) D-glycero-beta-D-manno-Heptose 1,7-bisphosphate => D-glycero-beta-D-manno-Heptose 1-phosphate. Reaction R05647. No gene is listed for this step.
(4) D-glycero-beta-D-manno-Heptose 1-phosphate => ADP-D-glycero-beta-D-manno-heptose. ATP + D-glycero-beta-D-manno-Heptose 1-phosphate <=> Diphosphate + ADP-D-glycero-beta-D-manno-heptose (R05644, EC 2.7.7.70). Catalysed by D-glycero-beta-D-manno-heptose 1-phosphate adenylyltransferase: BDW_11960.
(5) ADP-D-glycero-beta-D-manno-heptose <=> ADP-L-glycero-beta-D-manno-heptose (R05176, EC 5.1.3.20). Catalysed by ADP-L-glycero-D-manno-heptose 6-epimerase: BDW_13040.

dTDP-D-Fuc4NAc biosynthesis, Glc-1P => dTDP-D-Fuc4NAc (module M01025, partly present)
(1) D-Glucose 1-phosphate => dTDP-glucose. dTTP + D-Glucose 1-phosphate <=> Diphosphate + dTDP-glucose (R02328, EC 2.7.7.24). Catalysed by glucose-1-phosphate thymidylyltransferase: BDW_06065.
(2) dTDP-glucose => dTDP-4-oxo-6-deoxy-D-glucose. dTDP-glucose <=> dTDP-4-oxo-6-deoxy-D-glucose + H2O (R06513, EC 4.2.1.46). Catalysed by dTDP-glucose 4,6-dehydratase: BDW_06070.
(3) dTDP-4-oxo-6-deoxy-D-glucose => dTDP-4-amino-4,6-dideoxy-D-galactose. dTDP-4-amino-4,6-dideoxy-D-galactose + 2-Oxoglutarate <=> dTDP-4-oxo-6-deoxy-D-glucose + L-Glutamate (R04438, EC 2.6.1.59). Catalysed by dTDP-4-amino-4,6-dideoxygalactose transaminase: BDW_06810.
(4) dTDP-4-amino-4,6-dideoxy-D-galactose => dTDP-4-acetamido-4,6-dideoxy-alpha-D-galactose. Reaction R10142. No gene is listed for this step.

Further reactions
- CDP-glucose => CDP-4-dehydro-6-deoxy-D-glucose. CDP-glucose <=> CDP-4-dehydro-6-deoxy-D-glucose + H2O (R02426, EC 4.2.1.45). Catalysed by CDP-glucose 4,6-dehydratase: BDW_05875.
- UDP-N-acetyl-alpha-D-glucosamine => UDP-N-acetyl-2-amino-2-deoxy-D-glucuronate. UDP-N-acetyl-alpha-D-glucosamine + 2 NAD+ + H2O <=> UDP-N-acetyl-2-amino-2-deoxy-D-glucuronate + 2 NADH + 2 H+ (R00421, EC 1.1.1.136). Catalysed by UDP-N-acetyl-D-glucosamine dehydrogenase: BDW_05945.
- D-glycero-alpha-D-manno-Heptose 7-phosphate => D-glycero-alpha-D-manno-Heptose 1,7-bisphosphate. D-glycero-alpha-D-manno-Heptose 7-phosphate + ATP <=> D-glycero-alpha-D-manno-Heptose 1,7-bisphosphate + ADP (R09770, EC 2.7.1.168). Catalysed by D-glycero-alpha-D-manno-heptose-7-phosphate kinase: BDW_03545.
- D-Mannose 1-phosphate <=> GDP-mannose. GTP + D-Mannose 1-phosphate <=> Diphosphate + GDP-mannose (R00885, EC 2.7.7.13). Catalysed by mannose-1-phosphate guanylyltransferase: BDW_13735; mannose-1-phosphate guanylyltransferase / mannose-6-phosphate isomerase: BDW_10800.
- D-Glucose 1-phosphate <=> UDP-glucose. UTP + D-Glucose 1-phosphate <=> Diphosphate + UDP-glucose (R00289, EC 2.7.7.9). Catalysed by UTP--glucose-1-phosphate uridylyltransferase: BDW_13795.
- N-Acetyl-alpha-D-glucosamine 1-phosphate => UDP-N-acetyl-alpha-D-glucosamine. UTP + N-Acetyl-alpha-D-glucosamine 1-phosphate <=> Diphosphate + UDP-N-acetyl-alpha-D-glucosamine (R00416, EC 2.7.7.23). Catalysed by bifunctional UDP-N-acetylglucosamine pyrophosphorylase / glucosamine-1-phosphate N-acetyltransferase: BDW_12695.

Modules complete in this genome
- CMP-KDO biosynthesis, ribulose-5P => CMP-KDO (M00063)
